rh2_transposed_filled_constrained (YahyaFarooqi/AntiGEM): Tyrosine, Tryptophan, and Phenylalanine Metabolism
Organism: Bacillus subtilis subsp. subtilis str. 168
12 reactions and 13 genes.
The model file names no subsystems; reactions are grouped by the subsystem or pathway that their identifiers have in BiGG, VMH, KEGG or MetaCyc, so a group may be only a fragment of its pathway.

1. 3-deoxy-D-arabino-heptulosonate 7-phosphate synthetase, EC 2.5.1.54
   D-Erythrose 4-phosphate + H2O + Phosphoenolpyruvate -> 2-Dehydro-3-deoxy-D-arabino-heptonate 7-phosphate + Phosphate  (cytosol)
   Genes: aroX [BSU29750]
   Rhea 14718, 14719; KEGG R01826; MetaNetX MNXR97218

2. 3-dehydroquinate synthase, EC 4.2.3.4
   2-Dehydro-3-deoxy-D-arabino-heptonate 7-phosphate -> 3-Dehydroquinate + Phosphate  (cytosol)
   Genes: aroB [BSU22700]
   Rhea 21968, 21970; KEGG R03083; MetaNetX MNXR97447

3. 3-dehydroquinate dehydratase, irreversible, EC 4.2.1.10
   3-Dehydroquinate -> 3-Dehydroshikimate + H2O  (cytosol)
   Genes: aroC [BSU23080]
   Rhea 21099, 21097; KEGG R03084; MetaNetX MNXR97449

4. Shikimate dehydrogenase, EC 1.1.1.25, 1.1.1.282
   3-Dehydroshikimate + H+ + NADPH -> NADP+ + Shikimate  (cytosol)
   Genes: aroE [BSU25660]
   Rhea 17739, 17738; KEGG R02413; MetaNetX MNXR104378

5. Shikimate kinase, EC 2.7.1.71
   ATP + Shikimate -> ADP + H+ + Shikimate 5-phosphate  (cytosol)
   Genes: aroK [BSU03150]
   Rhea 13121, 13122; KEGG R02412; MetaNetX MNXR104379

6. 3-phosphoshikimate 1-carboxyvinyltransferase, EC 2.5.1.19
   Phosphoenolpyruvate + Shikimate 5-phosphate -> 5-O-(1-Carboxyvinyl)-3-phosphoshikimate + Phosphate  (cytosol)
   Genes: aroA [BSU22600]
   Rhea 21259, 21257; KEGG R03460; MetaNetX MNXR103226

7. Chorismate synthase, EC 4.2.3.5
   5-O-(1-Carboxyvinyl)-3-phosphoshikimate -> Chorismate + Phosphate  (cytosol)
   Genes: aroF [BSU22710]
   Rhea 21020, 21023; KEGG R01714; MetaNetX MNXR96709

8. Chorismate mutase, EC 5.4.99.5
   Chorismate -> Prephenate  (cytosol)
   Genes: aroH [BSU22690] or thrR [BSU27910] or aroX [BSU29750]
   Rhea 13897, 13899; KEGG R01715; MetaNetX MNXR96708

9. Prephenate dehydrogenase, EC 1.3.1.12
   NAD+ + Prephenate -> 3-(4-Hydroxyphenyl)pyruvate + CO2 + NADH  (cytosol)
   Genes: tyrA [BSU22610]
   Rhea 13872, 13870; KEGG R01728; MetaNetX MNXR103121

10. Tyrosine transaminase, EC 2.6.1.57, 2.6.1.5, 2.6.1.9, 2.6.1.1
   3-(4-Hydroxyphenyl)pyruvate + L-Glutamate -> 2-Oxoglutarate + L-Tyrosine  (cytosol)
   Genes: hisC [BSU22620] or hisH [BSU34890]
   Rhea 15094, 15096; KEGG R00734; MetaNetX MNXR105000

11. Prephenate dehydratase, EC 4.2.1.91, 4.2.1.51
   H+ + Prephenate -> CO2 + H2O + Phenylpyruvate  (cytosol)
   Genes: pheA [BSU27900]
   Rhea 21648, 21649; KEGG R01373; MetaNetX MNXR126086

12. Phenylalanine transaminase, EC 2.6.1.57, 2.6.1.5, 2.6.1.9, 2.6.1.1
   L-Glutamate + Phenylpyruvate -> 2-Oxoglutarate + L-Phenylalanine  (cytosol)
   Genes: hisC [BSU22620] or hisH [BSU34890]
   Rhea 25153, 25155; KEGG R00694; MetaNetX MNXR126234